One subsystem of SRR9275516.asm1 (Gibbons-Lab/2021_microbiome_course_data), a genome-scale metabolic model of an organism or community that the file does not name: 97 reactions and 64 genes.
The model file names no subsystems; reactions are grouped by the subsystem or pathway that their identifiers have in BiGG, VMH, KEGG or MetaCyc, so a group may be only a fragment of its pathway.

reaction | equation | compartment | EC | gene rule | PMID
S-Propane-1,2-diol facilitated transport | (S)-Propane-1,2-diol [extracellular space] <=> (S)-Propane-1,2-diol [cytosol] | several | - | k141_21_28 | -
Lacaldehyde reductase (S-propane-1,2-diol forming) | H+ + L-Lactaldehyde + NADH <=> (S)-Propane-1,2-diol + NAD+ | cytosol | 1.1.1.77 | k141_22_403 | -
2-dehydro-3-deoxy-D-arabinonate Aldolase | 2-dehydro-3-deoxy-D-arabinonate <=> Glycolaldehyde + Pyruvate | cytosol | - | k141_9_8 | -
2-dehydro-D-gluconate reductase (NADH) | 2-Dehydro-D-gluconate + H+ + NADH => D-Gluconate + NAD+ | cytosol | - | k141_13_195 | -
Gluconokinase | ATP + D-Gluconate => 6-Phospho-D-gluconate + ADP + H+ | cytosol | 2.7.1.12 | k141_22_197 | -
Phosphogluconate phosphatase | 6-Phospho-D-gluconate + H2O => D-Gluconate + Phosphate | cytosol | - | k141_6_24 | -
2-dehydro-D-gluconate reductase (NADPH) | 2-Dehydro-D-gluconate + H+ + NADPH => D-Gluconate + NADP+ | cytosol | 1.1.1.215 | k141_13_195 | -
Alpha-amylase (periplasm) | 1,4-alpha-D-glucan => Maltohexaose | periplasm | - | k141_3_1 or k141_6_44 | -
Arbutin 6-phosphate glucohydrolase | Arbutin 6-phosphate + H2O => D-Glucose 6-phosphate + Hydroquinone | cytosol | 3.2.1.86 | k141_20_5 | -
Phosphoglucomutase | D-Glucose 1-phosphate <=> D-Glucose 6-phosphate | cytosol | 5.4.2.2, 5.4.2.5, 5.4.2.8 | k141_22_366 or k141_6_24 or k141_9_5 | -
N-acetylmuramate 6-phosphate hydrolase | N-acetylmuramate 6-phosphate + H2O => N-Acetyl-D-glucosamine 6-phosphate + D-Lactate | cytosol | 4.2.1.126 | - | -
N-acetylglucosamine-6-phosphate deacetylase | N-Acetyl-D-glucosamine 6-phosphate + H2O => Acetate + D-Glucosamine 6-phosphate | cytosol | 3.5.1.25 | k141_20_17 | -
N-acetylmannosamine 6-phosphate epimerase | N-Acetyl-D-mannosamine 6-phosphate <=> N-Acetyl-D-glucosamine 6-phosphate | cytosol | 5.1.3.9 | - | -
Adenosine hydrolase | Adenosine + H2O => Adenine + D-Ribose | cytosol | 3.2.2.1, 3.2.2.7, 3.2.2.8 | k141_17_258 | -
Ribokinase | ATP + D-Ribose => ADP + H+ + Alpha-D-Ribose 5-phosphate | cytosol | 2.7.1.15 | k141_21_21 | -
Phosphopentomutase | Alpha-D-Ribose 1-phosphate <=> Alpha-D-Ribose 5-phosphate | cytosol | 5.4.2.2, 5.4.2.7 | k141_22_366 or k141_9_5 | -
Ribose 5-phosphate phosphatase | H2O + Alpha-D-Ribose 5-phosphate => Phosphate + D-Ribose | cytosol | - | k141_13_136 or k141_22_458 or k141_6_24 or k141_8_17 | -
Alcohol dehydrogenase (methanol) | Methanol + NAD+ <=> Formaldehyde + H+ + NADH | cytosol | 1.1.1.244 | k141_22_403 | -
Alcohol dehydrogenase (glycerol) | D-Glyceraldehyde + H+ + NADH <=> Glycerol + NAD+ | cytosol | 1.1.1.21, 1.1.1.72 | k141_22_320 or k141_22_403 | -
Alcohol dehydrogenase (butanol) | Butanol + NAD+ <=> Butanal + H+ + NADH | cytosol | 1.1.1.- | k141_22_320 or k141_22_403 | -
Aldehyde dehydrogenase (butanal, NAD) | Butanal + H2O + NAD+ => Butyrate (n-C4:0) + 2 H+ + NADH | cytosol | - | - | -
N-acetyl-D-mannosamine kinase | N-Acetyl-D-mannosamine + ATP => N-Acetyl-D-mannosamine 6-phosphate + ADP + H+ | cytosol | 2.7.1.60 | k141_22_433 or k141_22_440 | -
L-arabinose isomerase | L-Arabinose <=> L-Ribulose | cytosol | 5.3.1.4, 5.3.1.5 | k141_21_143 | -
L-ribulokinase (L-ribulose) | ATP + L-Ribulose => ADP + H+ + L-Ribulose 5-phosphate | cytosol | 2.7.1.16 | k141_21_141 | -
L-ribulose-phosphate 4-epimerase | L-Ribulose 5-phosphate <=> D-Xylulose 5-phosphate | cytosol | 5.1.3.4 | k141_21_142 or k141_22_816 | -
L-ascorbate 6-phosphate lactonase | L-ascorbate-6-phosphate + H2O => 3-keto-L-gulonate-6-phosphate + H+ | cytosol | 3.1.1.- | - | -
3-keto-L-gulonate 6-phosphate decarboxylase | 3-keto-L-gulonate-6-phosphate + H+ => CO2 + L-Xylulose 5-phosphate | cytosol | 4.1.1.85 | - | -
L-xylulose 5-phosphate 3-epimerase | L-Xylulose 5-phosphate => L-Ribulose 5-phosphate | cytosol | 5.-.-.-, 5.1.3.22 | - | -
6-phospho-beta-glucosidase | 6-Phospho-beta-D-glucosyl-(1,4)-D-glucose + H2O => D-Glucose 6-phosphate + D-Glucose | cytosol | - | k141_20_5 | -
Xylose isomerase | D-Glucose <=> D-Fructose | cytosol | 5.3.1.5 | k141_22_422 | -
Hexokinase (D-fructose:ATP) | ATP + D-Fructose => ADP + D-Fructose 6-phosphate + H+ | cytosol | 2.7.1.1, 2.7.1.4 | k141_21_21 | -
D-fructose 6-phosphate phosphatase | D-Fructose 6-phosphate + H2O => D-Fructose + Phosphate | cytosol | - | k141_13_136 or k141_22_458 or k141_6_24 or k141_8_17 | -
Mannose-6-phosphate isomerase | D-Mannose 6-phosphate <=> D-Fructose 6-phosphate | cytosol | 5.3.1.8 | k141_22_737 or k141_22_775 | -
Sorbitol-6-phosphate dehydrogenase | NAD+ + D-Sorbitol 6-phosphate <=> D-Fructose 6-phosphate + H+ + NADH | cytosol | 1.1.1.140 | - | -
3,5-cyclic-nucleotide phosphodiesterase | Cyclic diguanosine monophosphate + H2O => 5-Phosphoguanylyl(3->5)guanosine + H+ | cytosol | - | k141_21_157 or k141_22_402 or k141_22_573 | -
Cytidine hydrolase | Cytidine + H2O => Cytosine + D-Ribose | cytosol | 3.2.2.3, 3.2.2.8 | k141_17_258 | -
Diacetylchitobiose-6-phosphate hydrolase | Diacetylchitobiose-6-phosphate + H2O => N-Acetyl-D-glucosamine 6-phosphate + N-Acetyl-D-glucosamine | cytosol | - | - | -
2,5-diketo-D-gluconate reductase | 2,5-diketo-D-gluconate + H+ + NADPH => 2-Dehydro-L-gulonate + NADP+ | cytosol | - | k141_17_236 or k141_21_155 | -
2-dehydro-L-gulonate reductase (NADH) | 2-Dehydro-L-gulonate + H+ + NADH => L-Idonate + NAD+ | cytosol | - | k141_13_195 | -
L-idonate 5-dehydrogenase | 5-Dehydro-D-gluconate + H+ + NADH <=> L-Idonate + NAD+ | cytosol | 1.1.1.264, 1.1.1.366 | - | -
2-dehydro-L-gulonate reductase (NADPH) | 2-Dehydro-L-gulonate + H+ + NADPH => L-Idonate + NADP+ | cytosol | - | k141_13_195 | -
2,5-diketo-D-gluconate reductase (NADH) | 2,5-diketo-D-gluconate + H+ + NADH => 5-Dehydro-D-gluconate + NAD+ | cytosol | - | k141_13_195 | -
5-dehydro-D-gluconate reductase | 5-Dehydro-D-gluconate + H+ + NADPH => D-Gluconate + NADP+ | cytosol | 1.1.1.69 | k141_22_640 | -
2,5-diketo-D-gluconate reductase (NADPH) | 2,5-diketo-D-gluconate + H+ + NADPH => 5-Dehydro-D-gluconate + NADP+ | cytosol | 1.1.1.215 | k141_13_195 | -
Deoxyribokinase | ATP + Deoxyribose => 2-Deoxy-D-ribose 5-phosphate + ADP + H+ | cytosol | 2.7.1.15 | k141_21_21 | -
Deoxyribose-phosphate aldolase | 2-Deoxy-D-ribose 5-phosphate => Acetaldehyde + Glyceraldehyde 3-phosphate | cytosol | 4.1.2.4 | - | -
D-fructose 1-phosphate phosphatase | D-Fructose 1-phosphate + H2O => D-Fructose + Phosphate | cytosol | - | k141_13_136 or k141_6_24 or k141_8_17 | -
L-fuculose 1-phosphate aldolase | L-Fuculose 1-phosphate <=> Dihydroxyacetone phosphate + L-Lactaldehyde | cytosol | 4.1.2.17 | k141_21_142 | -
Alkaline phosphatase | Dihydroxyacetone phosphate + H2O => Dihydroxyacetone + Phosphate | cytosol | 3.1.3.1, 3.1.3.2 | k141_6_24 or k141_6_30 | -
Dihydroxyacetone phosphotransferase | Dihydroxyacetone + Phosphoenolpyruvate => Dihydroxyacetone phosphate + Pyruvate | cytosol | 2.7.1.121 | k141_22_168 | -
Glycerol-3-phosphate dehydrogenase (NADP) | Glycerol 3-phosphate + NADP+ <=> Dihydroxyacetone phosphate + H+ + NADPH | cytosol | 1.1.1.94 | k141_22_187 | -
Beta-fructofuranosidase | H2O + Sucrose 6-phosphate => D-Fructose + D-Glucose 6-phosphate | cytosol | 3.2.1.26 | k141_17_244 | -
Glycerol 2-phosphate phosphatase (periplasmic) | Glycerol 2-phosphate + H2O => Glycerol + Phosphate | periplasm | 3.1.3.19 | k141_6_30 | -
Glycerol-3-phosphatase | Glycerol 3-phosphate + H2O => Glycerol + Phosphate | cytosol | 3.1.3.2, 3.1.3.21 | k141_22_458 | -
A-galactosidase (melibiose) | H2O + Melibiose => D-Galactose + D-Glucose | cytosol | 3.2.1.22 | k141_20_47 or k141_6_44 | -
Galactokinase | ATP + D-Galactose <=> ADP + Alpha-D-Galactose 1-phosphate + H+ | cytosol | 2.7.1.6 | k141_9_41 | -
UDPglucose--hexose-1-phosphate uridylyltransferase | Alpha-D-Galactose 1-phosphate + UDPglucose <=> D-Glucose 1-phosphate + UDPgalactose | cytosol | 2.7.7.12 | k141_9_42 | -
Maltodextrin phosphorylase (maltopentaose) | Maltopentaose + Phosphate <=> D-Glucose 1-phosphate + Maltotetraose | cytosol | 2.4.1.1 | k141_22_39 | -
Maltodextrin phosphorylase (maltohexaose) | Maltohexaose + Phosphate <=> D-Glucose 1-phosphate + Maltopentaose | cytosol | 2.4.1.1 | k141_22_39 | -
Maltodextrin phosphorylase (maltoheptaose) | Maltoheptaose + Phosphate <=> D-Glucose 1-phosphate + Maltohexaose | cytosol | 2.4.1.1 | k141_22_39 | -
Amylomaltase (maltohexaose) | Maltose + Maltohexaose => D-Glucose + Maltoheptaose | cytosol | 2.4.1.25 | k141_22_312 or k141_6_45 | -
Maltodextrin glucosidase (maltoheptaose) | H2O + Maltoheptaose => D-Glucose + Maltohexaose | cytosol | 3.2.1.20 | k141_20_52 or k141_6_44 | -
Maltodextrin glucosidase (maltohexaose) | H2O + Maltohexaose => D-Glucose + Maltopentaose | cytosol | 3.2.1.20 | k141_20_52 or k141_6_44 | -
Amylomaltase (maltopentaose) | Maltose + Maltopentaose => D-Glucose + Maltohexaose | cytosol | 2.4.1.25 | k141_22_312 or k141_6_45 | -
Maltodextrin glucosidase (maltopentaose) | H2O + Maltopentaose => D-Glucose + Maltotetraose | cytosol | 3.2.1.20, 3.2.1.74 | k141_20_52 or k141_6_44 | -
Amylomaltase (maltotetraose) | Maltose + Maltotetraose => D-Glucose + Maltopentaose | cytosol | 2.4.1.25 | k141_22_312 or k141_6_45 | -
Maltodextrin glucosidase (maltotetraose) | H2O + Maltotetraose => D-Glucose + Maltotriose | cytosol | - | k141_20_52 or k141_6_44 | -
Amylomaltase (maltotriose) | Maltose + Maltotriose => D-Glucose + Maltotetraose | cytosol | 2.4.1.25 | k141_22_312 or k141_6_45 | -
Maltodextrin glucosidase (maltotriose) | H2O + Maltotriose => D-Glucose + Maltose | cytosol | 3.2.1.20 | k141_20_19 or k141_20_52 or k141_6_44 | -
Maltose trehalose isomerase | Trehalose <=> Maltose | cytosol | 5.4.99.16 | k141_20_52 or k141_6_44 or k141_6_46 | -
UDPglucose 4-epimerase | UDPglucose <=> UDPgalactose | cytosol | 5.1.3.2 | k141_22_392 | -
Galactitol-1-phosphate dehydrogenase | Galactitol 1-phosphate + NAD+ <=> H+ + NADH + D-Tagatose 6-phosphate | cytosol | 1.1.1.251 | k141_22_316 | -
Hydroxypyruvate reductase (NADH) | H+ + Hydroxypyruvate + NADH => (R)-Glycerate + NAD+ | cytosol | 1.1.1.26, 1.1.1.29, 1.1.1.81 | k141_13_195 or k141_17_181 or k141_17_186 | -
Hydroxypyruvate reductase (NADPH) | H+ + Hydroxypyruvate + NADPH => (R)-Glycerate + NADP+ | cytosol | 1.1.1.79, 1.1.1.81 | k141_13_195 or k141_17_181 | -
Acetyl-CoA:hexanoate-CoA transferase | Acetyl-CoA + Hexanoate (n-C6:0) => Acetate + Hexanoyl-CoA (n-C6:0CoA) | cytosol | 2.8.3.8 | - | -
Myo-Inositol:oxygen oxidoreductase | Myo-Inositol + O2 <=> D-Glucuronate + H2O + H+ | cytosol | 1.13.99.1 | - | -
B-galactosidase | H2O + Lactose => D-Galactose + D-Glucose | cytosol | 3.2.1.108, 3.2.1.23 | k141_11_10 or k141_20_11 or k141_20_16 or k141_22_438 | -
B-galactosidase | H2O + Lactose => D-Galactose + D-Glucose | periplasm | 3.2.1.108, 3.2.1.23 | k141_11_13 | -
Malate decarboxylating oxidoreductase (decarboxylating) | D-Malate + NAD+ => CO2 + NADH + Pyruvate | cytosol | 1.1.1.83 | k141_9_50 | -
3-Methylbutanoyl-CoA:(acceptor) 2,3-oxidoreductase | FAD + Isovaleryl-CoA <=> 3-Methylbut-2-enoyl-CoA + FADH2 | cytosol | 1.3.8.4, 1.3.8.7, 1.3.99.10 | - | -
2-methylcitrate dehydratase | 2-Methylcitrate => Cis-2-Methylaconitate + H2O | cytosol | 4.2.1.79 | - | -
2-methylisocitrate dehydratase | Cis-2-Methylaconitate + H2O <=> Methylisocitrate | cytosol | 4.2.1.99 | k141_17_121 | -
Methylmalonyl-CoA decarboxylase | H+ + (S)-Methylmalonyl-CoA => CO2 + Propanoyl-CoA | cytosol | 4.1.1.41, 4.1.1.9 | k141_22_257 | -
Phosphate acetyltransferase | Phosphate + Propanoyl-CoA => CoA + Propanoyl phosphate | cytosol | 2.3.1.222, 2.3.1.8 | k141_22_708 | -
Propionate kinase | ADP + Propanoyl phosphate <=> ATP + Propionate (n-C3:0) | cytosol | 2.7.2.15 | k141_22_709 | -
2-Oxobutanoate formate lyase | 2-Oxobutanoate + CoA => Formate + Propanoyl-CoA | cytosol | 2.3.1.54 | k141_11_20 or k141_8_13 or (k141_8_12 and k141_8_13) | -
Phosphoglycolate phosphatase | 2-Phosphoglycolate + H2O => Glycolate + Phosphate | cytosol | 3.1.3.18 | k141_13_136 or k141_6_24 | -
Phosphomannomutase | D-Mannose 1-phosphate <=> D-Mannose 6-phosphate | cytosol | 5.4.2.8 | k141_22_366 or k141_22_737 or k141_9_5 | -
Mannose 6-phosphate phosphatase | H2O + D-Mannose 6-phosphate => D-Mannose + Phosphate | cytosol | - | k141_22_458 or k141_8_17 | -
Propane-1,2-diol:NADP+ 1-oxidoreductase | H+ + D-Lactaldehyde + NADPH => (R)-Propane-1,2-diol + NADP+ | cytosol | 1.1.1 | k141_17_236 or k141_21_155 | -
Ribose 5-phosphate phosphatase | H2O + Alpha-D-Ribose 5-phosphate => Phosphate + D-Ribose | periplasm | - | k141_6_30 | -
Ribulose-5-Phosphate Phosphatase | H2O + D-Ribulose 5-phosphate => Phosphate + D-Ribulose | cytosol | - | k141_13_136 | -
Sucrose hydrolyzing enzyme | H2O + Sucrose => D-Fructose + D-Glucose | cytosol | 2.4.1.10, 2.4.1.4, 2.4.1.9, 3.2.1.10, 3.2.1.20, 3.2.1.26, 3.2.1.48 | k141_17_244 or k141_20_52 | -
Trehalose-6-phosphate hydrolase | H2O + Alpha,alpha'-Trehalose 6-phosphate => D-Glucose 6-phosphate + D-Glucose | cytosol | 3.2.1.122, 3.2.1.93 | k141_20_52 | -
Uridine hydrolase | H2O + Uridine => D-Ribose + Uracil | cytosol | 3.2.2.3 | k141_17_258 | -
Xylose isomerase | D-Xylose <=> D-Xylulose | cytosol | 5.3.1.5 | k141_22_422 | -
Xylulokinase | ATP + D-Xylulose => ADP + H+ + D-Xylulose 5-phosphate | cytosol | 2.7.1.17 | k141_21_141 or k141_22_432 | -

Subsystem: Alternate Carbon Metabolism